A KEGG organism pathway
Organism: Rossellomorea vietnamensis (Prokaryotes > Bacteria > Bacilli > Rossellomorea) (part 7 of 7)
The steps and any description are KEGG's general ones. This genome's genes are matched to them by orthology.

[Further reactions]
3'-Phosphoadenylyl sulfate <=> Adenylyl sulfate. 3'-Phosphoadenylyl sulfate + H2O <=> Adenylyl sulfate + Orthophosphate (R00508, EC 3.1.3.7). Catalysed by 3'(2'), 5'-bisphosphate nucleotidase: cysQ (FHE72_10295); bifunctional oligoribonuclease and PAP phosphatase NrnA: FHE72_17285.
sn-Glycerol 3-phosphate <=> Glycerone phosphate. sn-Glycerol 3-phosphate + NAD+ <=> Glycerone phosphate + NADH + H+ (R00842, EC 1.1.1.94). Catalysed by glycerol-3-phosphate dehydrogenase (NAD(P)+): FHE72_14020.
sn-Glycerol 3-phosphate <=> Glycerone phosphate. sn-Glycerol 3-phosphate + NADP+ <=> Glycerone phosphate + NADPH + H+ (R00844, EC 1.1.1.94). Catalysed by glycerol-3-phosphate dehydrogenase (NAD(P)+): FHE72_14020.
sn-Glycerol 3-phosphate <=> Glycerol. ATP + Glycerol <=> ADP + sn-Glycerol 3-phosphate (R00847, EC 2.7.1.30). Catalysed by glycerol kinase: glpK (FHE72_11825).
sn-Glycerol 3-phosphate <=> Glycerone phosphate. sn-Glycerol 3-phosphate + FAD <=> Glycerone phosphate + FADH2 (R00848, EC 1.1.5.3). Catalysed by glycerol-3-phosphate dehydrogenase: FHE72_11830.
sn-Glycerol 3-phosphate <=> 1-Acyl-sn-glycerol 3-phosphate. Acyl phosphate + sn-Glycerol 3-phosphate <=> 1-Acyl-sn-glycerol 3-phosphate + Orthophosphate (R12241, EC 2.3.1.275). Catalysed by acyl phosphate:glycerol-3-phosphate acyltransferase: plsY (FHE72_12000).
1,2-Diacyl-sn-glycerol <=> Phosphatidate. ATP + 1,2-Diacyl-sn-glycerol <=> ADP + Phosphatidate (R02240, EC 2.7.1.107). Catalysed by diacylglycerol kinase (ATP): FHE72_02270.
Diglucosyldiacylglycerol <=> Glycerophosphoglycoglycerolipid. Phosphatidylglycerol + Diglucosyldiacylglycerol <=> 1,2-Diacyl-sn-glycerol + Glycerophosphoglycoglycerolipid (R05081, EC 2.7.8.20). Catalysed by lipoteichoic acid synthase: FHE72_10780, FHE72_14915, FHE72_18855, FHE72_19270.
alpha-Kojibiosyldiacylglycerol <=> Glycerophosphoglycoglycerolipid. Phosphatidylglycerol + alpha-Kojibiosyldiacylglycerol <=> 1,2-Diacyl-sn-glycerol + Glycerophosphoglycoglycerolipid (R10849, EC 2.7.8.20). Catalysed by lipoteichoic acid synthase: FHE72_10780, FHE72_14915, FHE72_18855, FHE72_19270.
N-Acetyl-D-glucosamine 6-phosphate <=> D-Glucosamine 6-phosphate. N-Acetyl-D-glucosamine 6-phosphate + H2O <=> D-Glucosamine 6-phosphate + Acetate (R02059, EC 3.5.1.25). Catalysed by N-acetylglucosamine-6-phosphate deacetylase: nagA (FHE72_18890), nagA (FHE72_21525).
N-Acetyl-D-glucosamine 6-phosphate <=> N-Acetylmuramic acid 6-phosphate. (R)-Lactate + N-Acetyl-D-glucosamine 6-phosphate <=> N-Acetylmuramic acid 6-phosphate + H2O (R08555, EC 4.2.1.126). Catalysed by N-acetylmuramic acid 6-phosphate etherase: murQ (FHE72_21255).
3-(Methylthio)propanoate <=> 1,2-Dihydroxy-5-(methylthio)pent-1-en-3-one. 1,2-Dihydroxy-5-(methylthio)pent-1-en-3-one + Oxygen <=> 3-(Methylthio)propanoate + Formate + CO (R07363, EC 1.13.11.53). Catalysed by 1,2-dihydroxy-3-keto-5-methylthiopentene dioxygenase: FHE72_08660.
4-Deoxy-L-threo-hex-4-enopyranuronate <=> 5-Dehydro-4-deoxy-D-glucuronate (R13196, EC 4.2.99.25). Catalysed by unsaturated pyranuronate lyase: FHE72_04740.
CDP-diacylglycerol <=> Phosphatidylglycerophosphate. CDP-diacylglycerol + sn-Glycerol 3-phosphate <=> CMP + Phosphatidylglycerophosphate (R01801, EC 2.7.8.5). Catalysed by CDP-diacylglycerol---glycerol-3-phosphate 3-phosphatidyltransferase: pgsA (FHE72_10170).
Cardiolipin <=> Phosphatidylglycerol. 2 Phosphatidylglycerol <=> Cardiolipin + Glycerol (R07390, EC 2.7.8.-). Catalysed by cardiolipin synthase A/B: cls (FHE72_01520), cls (FHE72_10650), cls (FHE72_22575).
D-Glucose 6-phosphate <=> D-Glucose. ATP + D-Glucose <=> ADP + D-Glucose 6-phosphate (R00299, EC 2.7.1.2). Catalysed by glucokinase: FHE72_14920.
D-Glucose 6-phosphate <=> D-Fructose 6-phosphate (R00771, EC 5.3.1.9). Catalysed by glucose-6-phosphate isomerase: FHE72_19370.
D-Glucose 6-phosphate <=> 1D-myo-Inositol 3-phosphate (R07324, EC 5.5.1.4). Catalysed by myo-inositol-1-phosphate synthase: FHE72_01150.
D-Ornithine <=> 5-Amino-2-oxopentanoic acid. D-Ornithine + 2-Oxo acid <=> 5-Amino-2-oxopentanoic acid + D-Amino acid (R02459, EC 2.6.1.21). Catalysed by D-alanine transaminase: dat.
Cys-Gly <=> Glycine + L-Cysteine. Cys-Gly + H2O <=> L-Cysteine + Glycine (R00899, EC 3.4.11.1). Catalysed by leucyl aminopeptidase: FHE72_19560.
R-S-Cysteinylglycine <=> S-Substituted L-cysteine. R-S-Cysteinylglycine + H2O <=> S-Substituted L-cysteine + Glycine (R04951, EC 3.4.11.1). Catalysed by leucyl aminopeptidase: FHE72_19560.
Glutathione disulfide <=> Glutathione. 2 Glutathione + NADP+ <=> Glutathione disulfide + NADPH + H+ (R00115, EC 1.8.1.7). Catalysed by glutathione reductase (NADPH): FHE72_18980.
Glutathione disulfide <=> Glutathione. Hydrogen peroxide + 2 Glutathione <=> Glutathione disulfide + 2 H2O (R00274, EC 1.11.1.9). Catalysed by glutathione peroxidase: FHE72_00070.
Nitroalkane <=> Nitrite. Ethylnitronate + Oxygen + Reduced FMN <=> Acetaldehyde + Nitrite + FMN + H2O (R00025, EC 1.13.12.16). Catalysed by nitronate monooxygenase: FHE72_11455.
Peptide <=> L-Proline. Peptide + H2O <=> L-Proline + Peptide (R00135, EC 3.4.11.5). Catalysed by proline iminopeptidase: FHE72_05555, FHE72_11780, FHE72_16605, FHE72_16865.
4-Hydroxy-2-oxoglutarate <=> Glyoxylate. 4-Hydroxy-2-oxoglutarate <=> Pyruvate + Glyoxylate (R00470, EC 4.1.3.42). Catalysed by 2-dehydro-3-deoxyphosphogluconate aldolase / (4S)-4-hydroxy-2-oxoglutarate aldolase: eda.
L-Asparagine <=> L-Aspartate. L-Asparagine + H2O <=> L-Aspartate + Ammonia (R00485, EC 3.5.1.1). Catalysed by L-asparaginase: FHE72_14105.
L-Asparagine <=> L-Aspartate. ATP + L-Aspartate + L-Glutamine + H2O <=> AMP + Diphosphate + L-Asparagine + L-Glutamate (R00578, EC 6.3.5.4). Catalysed by asparagine synthase (glutamine-hydrolysing): asnB (FHE72_05640), asnB (FHE72_07970).
ITP <=> IDP. ITP + H2O <=> IDP + Orthophosphate (R00719, EC 3.6.1.73). Catalysed by inosine/xanthosine triphosphatase: FHE72_18350.
ITP <=> IMP. ITP + H2O <=> IMP + Diphosphate (R00720, EC 3.6.1.66). Catalysed by XTP/dITP diphosphohydrolase: FHE72_03915, FHE72_16185.
ITP <=> IDP. ATP + IDP <=> ADP + ITP (R00722, EC 2.7.4.6). Catalysed by nucleoside-diphosphate kinase: FHE72_13970.
Ethanol <=> Acetaldehyde. Ethanol + NADP+ <=> Acetaldehyde + NADPH + H+ (R00746, EC 1.1.1.2). Catalysed by alcohol dehydrogenase (NADP+): FHE72_04290.
Ethanol <=> Acetaldehyde. Ethanol + NAD+ <=> Acetaldehyde + NADH + H+ (R00754, EC 1.1.1.1). Catalysed by S-(hydroxymethyl)glutathione dehydrogenase / alcohol dehydrogenase: FHE72_05085.
D-Ribose <=> D-Ribose 5-phosphate. ATP + D-Ribose <=> ADP + D-Ribose 5-phosphate (R01051, EC 2.7.1.15). Catalysed by ribokinase: rbsK (FHE72_17410).
ADP-ribose <=> D-Ribose 5-phosphate. ADP-ribose + H2O <=> AMP + D-Ribose 5-phosphate (R01054, EC 3.6.1.13, 3.6.1.-). Catalysed by ADP-ribose diphosphatase: FHE72_14360.
Butanoylphosphate <=> Butanoyl-CoA. Butanoyl-CoA + Orthophosphate <=> CoA + Butanoylphosphate (R01174, EC 2.3.1.19). Catalysed by phosphate butyryltransferase: yqiS (FHE72_14615).
O-Acetyl-L-homoserine <=> L-Homocysteine. O-Acetyl-L-homoserine + Hydrogen sulfide <=> L-Homocysteine + Acetate (R01287, EC 2.5.1.49). Catalysed by O-acetylhomoserine (thiol)-lyase: FHE72_20755.
2-Oxosuccinamate <=> Oxaloacetate. 2-Oxosuccinamate + H2O <=> Oxaloacetate + Ammonia (R00348, EC 3.5.1.3). Catalysed by omega-amidase: FHE72_08635.
Acyl-[acyl-carrier protein] <=> trans-2,3-Dehydroacyl-[acyl-carrier protein]. Acyl-[acyl-carrier protein] + NADP+ <=> trans-2,3-Dehydroacyl-[acyl-carrier protein] + NADPH + H+ (R01404, EC 1.3.1.10, 1.3.1.104). Catalysed by enoyl-[acyl-carrier protein] reductase I: fabI; enoyl-[acyl-carrier protein] reductase III: fabL.
Cob(I)alamin <=> Cobamide coenzyme. ATP + Cob(I)alamin <=> Triphosphate + Cobamide coenzyme (R01492, EC 2.5.1.17). Catalysed by cob(I)alamin adenosyltransferase: FHE72_06810, FHE72_12610.
Deoxycytidine <=> dCMP. dCMP + H2O <=> Deoxycytidine + Orthophosphate (R01664, EC 3.1.3.5, 3.1.3.-). Catalysed by pyrimidine 5'-nucleotidase: FHE72_16740; 5'-nucleotidase / UDP-sugar diphosphatase: FHE72_16220.
Deoxycytidine <=> dCMP. ATP + Deoxycytidine <=> ADP + dCMP (R01666, EC 2.7.1.74). Catalysed by deoxyadenosine/deoxycytidine kinase: FHE72_00130.
(R)-S-Lactoylglutathione <=> (R)-Lactate. (R)-S-Lactoylglutathione + H2O <=> Glutathione + (R)-Lactate (R01736, EC 3.1.2.6). Catalysed by hydroxyacylglutathione hydrolase: FHE72_05485, FHE72_14885.
O-Acetyl-L-homoserine <=> L-Homoserine. Acetyl-CoA + L-Homoserine <=> CoA + O-Acetyl-L-homoserine (R01776, EC 2.3.1.31). Catalysed by homoserine O-acetyltransferase/O-succinyltransferase: FHE72_20750.
O-Acetyl-L-homoserine <=> L-Homocysteine. O-Acetyl-L-homoserine + Thiosulfate + Thioredoxin + H+ <=> L-Homocysteine + Sulfite + Thioredoxin disulfide + Acetate (R02026). Catalysed by O-acetylhomoserine (thiol)-lyase: FHE72_20755.
Imidazole-4-acetaldehyde <=> Imidazole-4-acetate. Imidazole-4-acetaldehyde + NAD+ + H2O <=> Imidazole-4-acetate + NADH + H+ (R04065, EC 1.2.1.3). Catalysed by aldehyde dehydrogenase (NAD+): FHE72_02605, FHE72_12790, FHE72_19385.
D-Mannitol 1-phosphate <=> D-Fructose 6-phosphate. D-Mannitol 1-phosphate + NAD+ <=> D-Fructose 6-phosphate + NADH + H+ (R00758, EC 1.1.1.17). Catalysed by mannitol-1-phosphate 5-dehydrogenase: FHE72_05675.
(S)-Lactaldehyde <=> (S)-Lactate. (S)-Lactaldehyde + NAD+ + H2O <=> (S)-Lactate + NADH + H+ (R01446, EC 1.2.1.22). Catalysed by lactaldehyde dehydrogenase / glycolaldehyde dehydrogenase: aldA.
(S)-Lactaldehyde <=> Methylglyoxal. (S)-Lactaldehyde + NADP+ <=> Methylglyoxal + NADPH + H+ (R02260, EC 1.1.1.283). Catalysed by methylglyoxal/glyoxal reductase: FHE72_07140.
Nicotinamide-beta-riboside <=> Nicotinamide. Nicotinamide-beta-riboside + Orthophosphate <=> Nicotinamide + alpha-D-Ribose 1-phosphate (R02294, EC 2.4.2.1). Catalysed by purine-nucleoside phosphorylase: FHE72_14325; purine-nucleoside phosphorylase: deoD.
Nicotinamide-beta-riboside <=> Nicotinamide D-ribonucleotide. Nicotinamide D-ribonucleotide + H2O <=> Nicotinamide-beta-riboside + Orthophosphate (R02323, EC 3.1.3.5). Catalysed by 5'-nucleotidase / UDP-sugar diphosphatase: FHE72_16220.
Nicotinamide D-ribonucleotide <=> NAD+. ATP + Nicotinamide D-ribonucleotide <=> Diphosphate + NAD+ (R00137, EC 2.7.7.18). Catalysed by nicotinate-nucleotide adenylyltransferase: FHE72_15430.
Deoxycytidine <=> Deoxyuridine. Deoxycytidine + H2O <=> Deoxyuridine + Ammonia (R02485, EC 3.5.4.5). Catalysed by cytidine deaminase: FHE72_05480, FHE72_15210, FHE72_16630.
Deoxyuridine <=> dUMP. ATP + Deoxyuridine <=> ADP + dUMP (R02099, EC 2.7.1.21). Catalysed by thymidine kinase: FHE72_22465.
Deoxyuridine <=> dUMP. dUMP + H2O <=> Deoxyuridine + Orthophosphate (R02102, EC 3.1.3.5, 3.1.3.-). Catalysed by pyrimidine 5'-nucleotidase: FHE72_16740; 5'-nucleotidase / UDP-sugar diphosphatase: FHE72_16220.
Deoxyuridine <=> Uracil. Deoxyuridine + Orthophosphate <=> Uracil + 2-Deoxy-D-ribose 1-phosphate (R02484, EC 2.4.2.2, 2.4.2.1). Catalysed by pyrimidine-nucleoside phosphorylase: FHE72_14320; purine-nucleoside phosphorylase: FHE72_14325; purine-nucleoside phosphorylase: deoD.
(R)-S-Lactoylglutathione <=> Methylglyoxal. (R)-S-Lactoylglutathione <=> Glutathione + Methylglyoxal (R02530, EC 4.4.1.5). Catalysed by lactoylglutathione lyase: FHE72_04800, FHE72_11205, FHE72_22835.
Mannitol <=> D-Mannitol 1-phosphate. Protein N(pi)-phospho-L-histidine + Mannitol <=> Protein histidine + D-Mannitol 1-phosphate (R02704, EC 2.7.1.197). Catalysed by mannitol PTS system EIICBA or EIICB component: FHE72_05665.
beta-D-Fructose 6-phosphate <=> alpha-D-Glucose 6-phosphate. alpha-D-Glucose 6-phosphate <=> beta-D-Fructose 6-phosphate (R02740, EC 5.3.1.9). Catalysed by glucose-6-phosphate isomerase: FHE72_19370.
2-Deoxy-D-ribose 1-phosphate <=> 2-Deoxy-D-ribose 5-phosphate (R02749, EC 5.4.2.7). Catalysed by phosphopentomutase: deoB.
2-Deoxy-D-ribose 5-phosphate <=> D-Glyceraldehyde 3-phosphate. 2-Deoxy-D-ribose 5-phosphate <=> D-Glyceraldehyde 3-phosphate + Acetaldehyde (R01066, EC 4.1.2.4). Catalysed by deoxyribose-phosphate aldolase: deoC (FHE72_15310).
2-Deoxy-D-ribose 5-phosphate <=> Deoxyribose. 2-Deoxy-D-ribose 5-phosphate + ADP <=> Deoxyribose + ATP (R02750, EC 2.7.1.15). Catalysed by ribokinase: rbsK.
3-Oxoacyl-[acyl-carrier protein] <=> (3R)-3-Hydroxyacyl-[acyl-carrier protein]. (3R)-3-Hydroxyacyl-[acyl-carrier protein] + NADP+ <=> 3-Oxoacyl-[acyl-carrier protein] + NADPH + H+ (R02767, EC 1.1.1.100). Catalysed by 3-oxoacyl-[acyl-carrier protein] reductase: fabG, FHE72_10150, FHE72_11210, FHE72_12185, FHE72_13295, FHE72_21045.
(3R)-3-Hydroxyacyl-[acyl-carrier protein] <=> trans-2,3-Dehydroacyl-[acyl-carrier protein]. (3R)-3-Hydroxyacyl-[acyl-carrier protein] <=> trans-2,3-Dehydroacyl-[acyl-carrier protein] + H2O (R10208, EC 4.2.1.59). Catalysed by 3-hydroxyacyl-[acyl-carrier-protein] dehydratase: fabZ.
UDP-N-acetylmuramoyl-L-alanine <=> UDP-N-acetylmuramoyl-L-alanyl-D-glutamate. ATP + UDP-N-acetylmuramoyl-L-alanine + D-Glutamate <=> ADP + Orthophosphate + UDP-N-acetylmuramoyl-L-alanyl-D-glutamate (R02783, EC 6.3.2.9). Catalysed by UDP-N-acetylmuramoylalanine--D-glutamate ligase: FHE72_09355.
UDP-N-acetylmuramoyl-L-alanyl-D-glutamate <=> UDP-N-acetylmuramoyl-L-alanyl-gamma-D-glutamyl-L-lysine. ATP + UDP-N-acetylmuramoyl-L-alanyl-D-glutamate + L-Lysine <=> ADP + Orthophosphate + UDP-N-acetylmuramoyl-L-alanyl-gamma-D-glutamyl-L-lysine (R02786, EC 6.3.2.7). Catalysed by UDP-N-acetylmuramoyl-L-alanyl-D-glutamate-L-lysine ligase: FHE72_08510.
UDP-N-acetylmuramoyl-L-alanyl-gamma-D-glutamyl-L-lysine <=> UDPMurNAc(oyl-L-Ala-D-gamma-Glu-L-Lys-D-Ala-D-Ala). ATP + UDP-N-acetylmuramoyl-L-alanyl-gamma-D-glutamyl-L-lysine + D-Alanyl-D-alanine <=> ADP + Orthophosphate + UDPMurNAc(oyl-L-Ala-D-gamma-Glu-L-Lys-D-Ala-D-Ala) (R04573, EC 6.3.2.10). Catalysed by UDP-N-acetylmuramoyl-tripeptide--D-alanyl-D-alanine ligase: murF.
UDPMurNAc(oyl-L-Ala-D-gamma-Glu-L-Lys-D-Ala-D-Ala) <=> MurAc(oyl-L-Ala-D-gamma-Glu-L-Lys-D-Ala-D-Ala)-diphospho-undecaprenol. UDPMurNAc(oyl-L-Ala-D-gamma-Glu-L-Lys-D-Ala-D-Ala) + di-trans,poly-cis-Undecaprenyl phosphate <=> UMP + MurAc(oyl-L-Ala-D-gamma-Glu-L-Lys-D-Ala-D-Ala)-diphospho-undecaprenol (R05629, EC 2.7.8.13). Catalysed by phospho-N-acetylmuramoyl-pentapeptide-transferase: FHE72_09350, mraY.
MurAc(oyl-L-Ala-D-gamma-Glu-L-Lys-D-Ala-D-Ala)-diphospho-undecaprenol <=> Undecaprenyl-diphospho-N-acetylmuramoyl-(N-acetylglucosamine)-L-alanyl-gamma-D-glutamyl-L-lysyl-D-alanyl-D-alanine. MurAc(oyl-L-Ala-D-gamma-Glu-L-Lys-D-Ala-D-Ala)-diphospho-undecaprenol + UDP-N-acetyl-alpha-D-glucosamine <=> Undecaprenyl-diphospho-N-acetylmuramoyl-(N-acetylglucosamine)-L-alanyl-gamma-D-glutamyl-L-lysyl-D-alanyl-D-alanine + UDP (R05662, EC 2.4.1.227). Catalysed by UDP-N-acetylglucosamine--N-acetylmuramyl-(pentapeptide) pyrophosphoryl-undecaprenol N-acetylglucosamine transferase: FHE72_13265.
XTP <=> Xanthosine 5'-phosphate. XTP + H2O <=> Xanthosine 5'-phosphate + Diphosphate (R02720, EC 3.6.1.66). Catalysed by XTP/dITP diphosphohydrolase: FHE72_03915, FHE72_16185.
Pantetheine <=> Pantetheine 4'-phosphate. ATP + Pantetheine <=> ADP + Pantetheine 4'-phosphate (R02971, EC 2.7.1.33). Catalysed by type III pantothenate kinase: FHE72_00445.
3-Mercaptolactate <=> Mercaptopyruvate. 3-Mercaptolactate + NAD+ <=> Mercaptopyruvate + NADH + H+ (R03104, EC 1.1.1.27). Catalysed by L-lactate dehydrogenase: FHE72_07070.
4-Trimethylammoniobutanal <=> 4-Trimethylammoniobutanoate. 4-Trimethylammoniobutanal + NAD+ + H2O <=> 4-Trimethylammoniobutanoate + NADH + H+ (R03283, EC 1.2.1.3). Catalysed by aldehyde dehydrogenase (NAD+): FHE72_02605, FHE72_12790, FHE72_19385.
2-Carboxy-2,5-dihydro-5-oxofuran-2-acetate <=> 2-Oxo-2,3-dihydrofuran-5-acetate. 2-Carboxy-2,5-dihydro-5-oxofuran-2-acetate <=> 2-Oxo-2,3-dihydrofuran-5-acetate + CO2 (R03470, EC 4.1.1.44). Catalysed by 4-carboxymuconolactone decarboxylase: FHE72_23015.
2',3'-Cyclic AMP <=> 3'-AMP. 2',3'-Cyclic AMP + H2O <=> 3'-AMP (R03537, EC 3.1.4.16). Catalysed by 2',3'-cyclic-nucleotide 2'-phosphodiesterase / 3'-nucleotidase: FHE72_20975; 2',3'-cyclic-nucleotide 2'-phosphodiesterase: FHE72_10190.
3'-AMP <=> Adenosine. 3'-AMP + H2O <=> Adenosine + Orthophosphate (R01562, EC 3.1.3.6). Catalysed by 2',3'-cyclic-nucleotide 2'-phosphodiesterase / 3'-nucleotidase: FHE72_20975.
2',3'-Cyclic UMP <=> 3'-UMP. 2',3'-Cyclic UMP + H2O <=> 3'-UMP (R03538, EC 3.1.4.16). Catalysed by 2',3'-cyclic-nucleotide 2'-phosphodiesterase / 3'-nucleotidase: FHE72_20975; 2',3'-cyclic-nucleotide 2'-phosphodiesterase: FHE72_10190.
3'-UMP <=> Uridine. 3'-UMP + H2O <=> Uridine + Orthophosphate (R01877, EC 3.1.3.6). Catalysed by 2',3'-cyclic-nucleotide 2'-phosphodiesterase / 3'-nucleotidase: FHE72_20975.
Carbamate <=> Carbamoyl phosphate. ATP + Carbamate <=> ADP + Carbamoyl phosphate (R01395, EC 6.3.5.5). Catalysed by carbamoyl-phosphate synthase large subunit: FHE72_02185, carB; carbamoyl-phosphate synthase small subunit: FHE72_02180.
D-Allose 6-phosphate <=> D-Allulose 6-phosphate (R09030, EC 5.3.1.6). Catalysed by ribose 5-phosphate isomerase B: rpiB.
L-Selenocysteine <=> L-Alanine + Hydrogen selenide. L-Selenocysteine + Reduced acceptor <=> Hydrogen selenide + L-Alanine + Acceptor (R03599, EC 4.4.1.16). Catalysed by cysteine desulfurase / selenocysteine lyase: sufS (FHE72_19770).
Hydrogen selenide <=> Selenophosphoric acid. ATP + Hydrogen selenide + H2O <=> AMP + Selenophosphoric acid + Orthophosphate (R03595, EC 2.7.9.3). Catalysed by selenide, water dikinase: selD (FHE72_11915).
Selenophosphoric acid <=> L-Selenocysteinyl-tRNA(Sec). L-Seryl-tRNA(Sec) + Selenophosphoric acid <=> L-Selenocysteinyl-tRNA(Sec) + Orthophosphate (R08219, EC 2.9.1.1). Catalysed by L-seryl-tRNA(Ser) seleniumtransferase: FHE72_11930.
Phylloquinone <=> Phylloquinol. Phylloquinone + NADH + H+ <=> Phylloquinol + NAD+ (R03816, EC 1.6.5.2). Catalysed by NAD(P)H dehydrogenase (quinone): wrbA.
Glutaminyl-tRNA <=> L-Glutamyl-tRNA(Gln). Glutaminyl-tRNA + L-Glutamate + Orthophosphate + ADP <=> L-Glutamyl-tRNA(Gln) + L-Glutamine + ATP + H2O (R03905, EC 6.3.5.7). Catalysed by aspartyl-tRNA(Asn)/glutamyl-tRNA(Gln) amidotransferase subunit A: gatA (FHE72_02220); aspartyl-tRNA(Asn)/glutamyl-tRNA(Gln) amidotransferase subunit B: gatB (FHE72_02225); aspartyl-tRNA(Asn)/glutamyl-tRNA(Gln) amidotransferase subunit C: gatC (FHE72_02215).
2',3'-Cyclic CMP <=> 3'-CMP. 2',3'-Cyclic CMP + H2O <=> 3'-CMP (R03929, EC 3.1.4.16). Catalysed by 2',3'-cyclic-nucleotide 2'-phosphodiesterase / 3'-nucleotidase: FHE72_20975; 2',3'-cyclic-nucleotide 2'-phosphodiesterase: FHE72_10190.
3'-CMP <=> Cytidine. 3'-CMP + H2O <=> Cytidine + Orthophosphate (R02370, EC 3.1.3.6). Catalysed by 2',3'-cyclic-nucleotide 2'-phosphodiesterase / 3'-nucleotidase: FHE72_20975.
3-Hydroxyisovaleryl-CoA <=> 3-Methylcrotonyl-CoA. 3-Hydroxyisovaleryl-CoA <=> 3-Methylcrotonyl-CoA + H2O (R04137, EC 4.2.1.17). Catalysed by enoyl-CoA hydratase: FHE72_02595.
(2S,3S)-3-Hydroxy-2-methylbutanoyl-CoA <=> 2-Methylbut-2-enoyl-CoA. (2S,3S)-3-Hydroxy-2-methylbutanoyl-CoA <=> 2-Methylbut-2-enoyl-CoA + H2O (R04204, EC 4.2.1.17). Catalysed by enoyl-CoA hydratase: FHE72_02595.
2-Methylbut-2-enoyl-CoA <=> (S)-2-Methylbutanoyl-CoA. (S)-2-Methylbutanoyl-CoA + Acceptor <=> 2-Methylbut-2-enoyl-CoA + Reduced acceptor (R03172, EC 1.3.8.1, 1.3.8.7). Catalysed by butyryl-CoA dehydrogenase: FHE72_22550; acyl-CoA dehydrogenase: FHE72_01145, FHE72_08425, FHE72_12190, FHE72_12230.
5-Hydroxyindoleacetaldehyde <=> 5-Hydroxyindoleacetate. 5-Hydroxyindoleacetaldehyde + NAD+ + H2O <=> 5-Hydroxyindoleacetate + H+ + NADH (R04903, EC 1.2.1.3). Catalysed by aldehyde dehydrogenase (NAD+): FHE72_02605, FHE72_12790, FHE72_19385.
L-Selenocystathionine <=> Selenohomocysteine. L-Selenocystathionine + H2O <=> Selenohomocysteine + Ammonia + Pyruvate (R04941, EC 4.4.1.13). Catalysed by cysteine-S-conjugate beta-lyase: FHE72_19455, FHE72_22820.
Selenohomocysteine <=> L-Selenomethionine. Selenohomocysteine + 5-Methyltetrahydropteroyltri-L-glutamate <=> L-Selenomethionine + Tetrahydropteroyltri-L-glutamate (R09365, EC 2.1.1.13). Catalysed by 5-methyltetrahydrofolate--homocysteine methyltransferase: metH; methionine synthase / methylenetetrahydrofolate reductase (NADH): FHE72_10690.
L-Selenomethionine <=> Methaneselenol. L-Selenomethionine + H2O <=> Methaneselenol + Ammonia + 2-Oxobutanoate (R04770, EC 4.4.1.11). Catalysed by methionine-gamma-lyase: megL.
L-Selenomethionine <=> Selenomethionyl-tRNA(Met). ATP + L-Selenomethionine + tRNA(Met) <=> AMP + Diphosphate + Selenomethionyl-tRNA(Met) (R04773, EC 6.1.1.10). Catalysed by methionyl-tRNA synthetase: metG (FHE72_00270), FHE72_13070.
2',3'-Cyclic GMP <=> Guanosine 3'-phosphate. 2',3'-Cyclic GMP + H2O <=> Guanosine 3'-phosphate (R05135, EC 3.1.4.16). Catalysed by 2',3'-cyclic-nucleotide 2'-phosphodiesterase / 3'-nucleotidase: FHE72_20975; 2',3'-cyclic-nucleotide 2'-phosphodiesterase: FHE72_10190.
Guanosine 3'-phosphate <=> Guanosine. Guanosine 3'-phosphate + H2O <=> Guanosine + Orthophosphate (R02148, EC 3.1.3.6). Catalysed by 2',3'-cyclic-nucleotide 2'-phosphodiesterase / 3'-nucleotidase: FHE72_20975.
trans-3-Chloroacrylic acid <=> trans-3-Chloroallyl aldehyde. trans-3-Chloroallyl aldehyde + H2O <=> trans-3-Chloroacrylic acid + 2 H+ (R05237, EC 1.2.1.3). Catalysed by aldehyde dehydrogenase (NAD+): FHE72_02605, FHE72_12790, FHE72_19385.
trans-3-Chloroallyl aldehyde <=> trans-3-Chloro-2-propene-1-ol. trans-3-Chloro-2-propene-1-ol + NAD+ <=> trans-3-Chloroallyl aldehyde + NADH + H+ (R05233, EC 1.1.1.1). Catalysed by S-(hydroxymethyl)glutathione dehydrogenase / alcohol dehydrogenase: FHE72_05085.
cis-3-Chloroacrylic acid <=> cis-3-Chloroallyl aldehyde. cis-3-Chloroallyl aldehyde + H2O <=> cis-3-Chloroacrylic acid + 2 H+ (R05238, EC 1.2.1.3). Catalysed by aldehyde dehydrogenase (NAD+): FHE72_02605, FHE72_12790, FHE72_19385.
cis-3-Chloroallyl aldehyde <=> cis-3-Chloro-2-propene-1-ol. cis-3-Chloro-2-propene-1-ol + NAD+ <=> cis-3-Chloroallyl aldehyde + NADH + H+ (R05234, EC 1.1.1.1). Catalysed by S-(hydroxymethyl)glutathione dehydrogenase / alcohol dehydrogenase: FHE72_05085.
Chloroacetic acid <=> Chloroacetaldehyde. Chloroacetaldehyde + NAD+ + H2O <=> Chloroacetic acid + NADH + H+ (R05286, EC 1.2.1.3). Catalysed by aldehyde dehydrogenase (NAD+): FHE72_02605, FHE72_12790, FHE72_19385.
Chloroacetic acid <=> Glycolate. Chloroacetic acid + H2O <=> Glycolate + Hydrochloric acid (R05287, EC 3.8.1.2). Catalysed by 2-haloacid dehalogenase: FHE72_22880.
4-Chlorocatechol <=> 5-Chloro-2-hydroxymuconic semialdehyde. 4-Chlorocatechol + Oxygen <=> 5-Chloro-2-hydroxymuconic semialdehyde (R05406, EC 1.13.11.2). Catalysed by catechol 2,3-dioxygenase: FHE72_20065.
L-Allothreonine <=> Glycine. L-Allothreonine <=> Glycine + Acetaldehyde (R06171, EC 4.1.2.48). Catalysed by threonine aldolase: FHE72_12545.
(R)-Lipoate <=> Lipoyl-AMP. ATP + (R)-Lipoate <=> Diphosphate + Lipoyl-AMP (R07770, EC 6.3.1.20). Catalysed by lipoate---protein ligase: FHE72_07720.
scyllo-Inositol <=> 2,4,6/3,5-Pentahydroxycyclohexanone. scyllo-Inositol + NADP+ <=> 2,4,6/3,5-Pentahydroxycyclohexanone + NADPH + H+ (R09954, EC 1.1.1.-). Catalysed by scyllo-inositol 2-dehydrogenase (NADP+): FHE72_07025.
Linamarin <=> Acetone cyanohydrin. Linamarin + H2O <=> Acetone cyanohydrin + beta-D-Glucose (R10040, EC 3.2.1.21). Catalysed by beta-glucosidase: FHE72_02920.
Maltose 6'-phosphate <=> Maltose. Maltose 6'-phosphate + H2O <=> Maltose + Orthophosphate (R10486, EC 3.1.3.90). Catalysed by maltose 6'-phosphate phosphatase: FHE72_03365.
(S)-2-Aminobutanoate <=> 2-Oxobutanoate. (S)-2-Aminobutanoate + 2-Oxoglutarate <=> 2-Oxobutanoate + L-Glutamate (R10991, EC 2.6.1.42). Catalysed by branched-chain amino acid aminotransferase: ilvE.
(R)-Lipoate <=> Enzyme N6-(lipoyl)lysine. ATP + (R)-Lipoate + [Lipoyl-carrier protein]-L-lysine <=> Protein N6-(lipoyl)lysine + AMP + Diphosphate (R11143, EC 6.3.1.20). Catalysed by lipoate---protein ligase: FHE72_07720.
Dextran <=> Isomaltose (R11309, EC 3.2.1.11). Catalysed by dextranase: FHE72_04375.
Isomaltose <=> D-Glucose. Isomaltose + H2O <=> alpha-D-Glucose + D-Glucose (R01718, EC 3.2.1.10). Catalysed by oligo-1,6-glucosidase: FHE72_04395, FHE72_07175.
Acyl-[acyl-carrier protein] <=> Acyl phosphate. Acyl-[acyl-carrier protein] + Orthophosphate <=> Acyl phosphate + Acyl-carrier protein (R12240, EC 2.3.1.274). Catalysed by phosphate acyltransferase: plsX (FHE72_09635).
(R)-Lipoate <=> Lipoylprotein. ATP + (R)-Lipoate + Glycine cleavage system H <=> Lipoylprotein + AMP + Diphosphate (R12433, EC 6.3.1.20). Catalysed by lipoate---protein ligase: FHE72_07720.
Dihydrolipoate <=> Dihydrolipoyl-AMP. ATP + Dihydrolipoate <=> Dihydrolipoyl-AMP + Diphosphate (R12434). Catalysed by lipoate---protein ligase: FHE72_07720.
Daidzin <=> Daidzein. Daidzin + H2O <=> Daidzein + beta-D-Glucose (R13051, EC 3.2.1.21). Catalysed by beta-glucosidase: FHE72_02920.
Acyl-[acyl-carrier protein] + Malonyl-[acyl-carrier protein] <=> 3-Oxoacyl-[acyl-carrier protein] + CO2 + Acyl-carrier protein (R02768, EC 2.3.1.179). Catalysed by 3-oxoacyl-[acyl-carrier-protein] synthase II: fabF.

[Other genes on the map]
atpB (FHE72_22380): F0F1 ATP synthase subunit [K02108]
atpE (FHE72_22375): F0F1 ATP synthase subunit [K02110]
atpA (FHE72_22360): F0F1 ATP synthase subunit alpha [K02111; EC 7.1.2.2, 7.2.2.1]
FHE72_02475: hypothetical protein [K02112; EC 7.1.2.2, 7.2.2.1]
atpD (FHE72_22350): F0F1 ATP synthase subunit beta [K02112; EC 7.1.2.2, 7.2.2.1]
FHE72_22365: F0F1 ATP synthase subunit delta [K02113]
FHE72_22345: F0F1 ATP synthase subunit epsilon [K02114]
ctaD (FHE72_09145): cytochrome c oxidase subunit I [K02274; EC 7.1.1.9]
coxB (FHE72_04055): cytochrome c oxidase subunit II [K02275; EC 7.1.1.9]
coxB (FHE72_09140): cytochrome c oxidase subunit II [K02275; EC 7.1.1.9]
FHE72_13680: cytochrome B5 [K02275; EC 7.1.1.9]
FHE72_09150: cytochrome (ubi)quinol oxidase subunit III [K02276; EC 7.1.1.9]
ctaF (FHE72_09155): cytochrome c oxidase subunit IVB [K02277; EC 7.1.1.9]
nagB (FHE72_18895): glucosamine-6-phosphate deaminase [K02564; EC 3.5.99.6]
FHE72_06365: 2Fe-2S iron-sulfur cluster binding domain-containing protein [K02639]
FHE72_18140: peptidoglycan glycosyltransferase [K03693]
FHE72_19600: FAD-dependent oxidoreductase [K03885; EC 1.6.5.9]
FHE72_13910: Rieske 2Fe-2S domain-containing protein [K03886; EC 7.1.1.8]
FHE72_13905: cytochrome b6 [K03887; EC 7.1.1.8]
FHE72_13780: PBP1A family penicillin-binding protein [K05366; EC 2.4.99.28, 3.4.16.4]
FHE72_00090: D-alanyl-D-alanine carboxypeptidase [K07258; EC 3.4.16.4]
FHE72_11770: D-alanyl-D-alanine carboxypeptidase [K07258; EC 3.4.16.4]
FHE72_12775: D-alanyl-D-alanine carboxypeptidase [K07258; EC 3.4.16.4]
FHE72_14250: D-alanyl-D-alanine carboxypeptidase [K07258; EC 3.4.16.4]
FHE72_14315: D-alanyl-D-alanine carboxypeptidase [K07258; EC 3.4.16.4]
FHE72_13360: D-Ala-D-Ala carboxypeptidase VanY [K07260; EC 3.4.17.14]
FHE72_09330: PASTA domain-containing protein [K08724]
FHE72_06645: DoxX family membrane protein [K16937; EC 1.8.5.2]
FHE72_19490: penicillin-binding protein [K18770; EC 2.4.99.28, 3.4.16.4]
FHE72_22610: PBP1A family penicillin-binding protein [K21464; EC 2.4.99.28, 3.4.16.4]
FHE72_05015: penicillin-binding protein [K21465]
FHE72_11700: penicillin-binding protein [K21465]
FHE72_15025: penicillin-binding protein [K21465]

Name of this pathway: Metabolic pathways - Rossellomorea vietnamensis
KEGG pathway bvq01100

[Modules complete in this genome]
Serine biosynthesis, glycerate-3P => serine (M00020)
Cysteine biosynthesis, serine => cysteine (M00021)
Shikimate pathway, phosphoenolpyruvate + erythrose-4P => chorismate (M00022)
Riboflavin biosynthesis, plants and bacteria, GTP => riboflavin/FMN/FAD (M00125)
Tetrahydrofolate biosynthesis, GTP => THF (M00126)
C10-C20 isoprenoid biosynthesis, bacteria (M00364)
Histidine biosynthesis, PRPP => histidine (M00026)
Adenine ribonucleotide biosynthesis, IMP => ADP,ATP (M00049)
Guanine ribonucleotide biosynthesis, IMP => GDP,GTP (M00050)
Pyrimidine ribonucleotide biosynthesis, UMP => UDP/UTP,CDP/CTP (M00052)
Deoxyribonucleotide biosynthesis, ADP/GDP/CDP/UDP => dATP/dGTP/dCTP/dUTP (M00053)
Methionine salvage pathway (M00034)
beta-Oxidation, acyl-CoA synthesis (M00086)
Polyamine biosynthesis, arginine => agmatine => putrescine => spermidine (M00133)
Formaldehyde assimilation, ribulose monophosphate pathway (M00345)
Histidine degradation, histidine => N-formiminoglutamate => glutamate (M00045)
Citrate cycle, first carbon oxidation, oxaloacetate => 2-oxoglutarate (M00010)
Citrate cycle, second carbon oxidation, 2-oxoglutarate => oxaloacetate (M00011)
Glyoxylate cycle (M00012)
Glycolysis, core module involving three-carbon compounds (M00002)
PRPP biosynthesis, ribose-5P => PRPP (M00005)
Glycolysis (Embden-Meyerhof pathway), glucose => pyruvate (M00001)
NAD biosynthesis, aspartate => quinolinate => NAD (M00115)
Menaquinone biosynthesis, chorismate (+ polyprenyl-PP) => menaquinol (M00116)
Pantothenate biosynthesis, valine/L-aspartate => pantothenate (M00119)
Lysine biosynthesis, acetyl-DAP pathway, aspartate => lysine (M00525)
Pentose phosphate pathway, non-oxidative phase, fructose-6P => ribose-5P (M00007)
Citrate cycle (TCA cycle, Krebs cycle) (M00009)
Proline biosynthesis, glutamate => proline (M00015)
Threonine biosynthesis, aspartate => homoserine => threonine (M00018)
Coenzyme A biosynthesis, pantothenate => CoA (M00120)
C5 isoprenoid biosynthesis, non-mevalonate pathway (M00096)
Cytochrome bc1 complex respiratory unit (M00151)
Cytochrome c oxidase, prokaryotes (M00155)
UDP-Glc biosynthesis, Glc => UDP-Glc (M00549)
Galactose degradation, Leloir pathway, galactose => alpha-D-glucose-1P (M00632)
Cytochrome aa3-600 menaquinol oxidase (M00416)
UDP-Gal biosynthesis, Gal => UDP-Gal (M00554)
Phosphate acetyltransferase-acetate kinase pathway, acetyl-CoA => acetate (M00579)
Pentose phosphate pathway, archaea, fructose-6P => ribose-5P (M00580)
Fatty acid biosynthesis, initiation (M00082)
Fatty acid biosynthesis, elongation (M00083)
Pyruvate oxidation, pyruvate => acetyl-CoA (M00307)
Cysteine biosynthesis, methionine => cysteine (M00609)
beta-Oxidation (M00087)
Arginine biosynthesis, ornithine => arginine (M00844)
Siroheme biosynthesis, glutamyl-tRNA => siroheme (M00846)
Lipoic acid biosynthesis, animals and bacteria, octanoyl-ACP => dihydrolipoyl-H => dihydrolipoyl-E2 (M00883)
Molybdenum cofactor biosynthesis, GTP => molybdenum cofactor (M00880)
Proline degradation, proline => glutamate (M00970)
Proline metabolism (M00972)
UDP-GlcNAc biosynthesis, prokaryotes, Fru-6P => UDP-GlcNAc (M00909)
Pyridoxal phosphate biosynthesis, R5P + glyceraldehyde-3P + glutamine => pyridoxal-P (M00916)
UDP-MurNAc biosynthesis, Fru-6P => UDP-MurNAc (M00995)
UDP-GlcA/GalA biosynthesis, UDP-Glc => UDP-GlcA => UDP-GalA (M00999)

[Related pathways]
Glycolysis / Gluconeogenesis; Citrate cycle (TCA cycle); Pentose phosphate pathway; Pentose and glucuronate interconversions; Fructose and mannose metabolism; Galactose metabolism; Ascorbate and aldarate metabolism; Fatty acid biosynthesis; Fatty acid degradation; Ubiquinone and other terpenoid-quinone biosynthesis; Oxidative phosphorylation; Arginine biosynthesis; Purine metabolism; Pyrimidine metabolism; Alanine, aspartate and glutamate metabolism; Glycine, serine and threonine metabolism; Monobactam biosynthesis; Cysteine and methionine metabolism; Valine, leucine and isoleucine degradation; Valine, leucine and isoleucine biosynthesis; Lysine biosynthesis; Lysine degradation; Penicillin and cephalosporin biosynthesis; Arginine and proline metabolism; Carbapenem biosynthesis; Histidine metabolism; Tyrosine metabolism; Phenylalanine metabolism; Chlorocyclohexane and chlorobenzene degradation; Benzoate degradation; Tryptophan metabolism; Phenylalanine, tyrosine and tryptophan biosynthesis; Novobiocin biosynthesis; beta-Alanine metabolism; Taurine and hypotaurine metabolism; Selenocompound metabolism; Cyanoamino acid metabolism; D-Amino acid metabolism; Glutathione metabolism; Starch and sucrose metabolism; Amino sugar and nucleotide sugar metabolism; Streptomycin biosynthesis; Lipopolysaccharide biosynthesis; O-Antigen nucleotide sugar biosynthesis; O-Antigen repeat unit biosynthesis; Exopolysaccharide biosynthesis; Peptidoglycan biosynthesis; Teichoic acid biosynthesis; Glycerolipid metabolism; Inositol phosphate metabolism; Glycerophospholipid metabolism; Ether lipid metabolism; alpha-Linolenic acid metabolism; Sphingolipid metabolism; Pyruvate metabolism; Xylene degradation; Chloroalkane and chloroalkene degradation; Naphthalene degradation; Aminobenzoate degradation; Glyoxylate and dicarboxylate metabolism; Propanoate metabolism; Styrene degradation; Butanoate metabolism; C5-Branched dibasic acid metabolism; One carbon pool by folate; Methane metabolism; Carbon fixation by Calvin cycle; Other carbon fixation pathways; Thiamine metabolism; Riboflavin metabolism; Vitamin B6 metabolism; Nicotinate and nicotinamide metabolism; Pantothenate and CoA biosynthesis; Biotin metabolism; Lipoic acid metabolism; Folate biosynthesis; Porphyrin metabolism; Terpenoid backbone biosynthesis; Carotenoid biosynthesis; Pinene, camphor and geraniol degradation; Nitrogen metabolism; Sulfur metabolism; Degradation of flavonoids; Biosynthesis of various plant secondary metabolites
